One subsystem of Result_A_niger_iMA871 (ankueken/SCC), a genome-scale metabolic model of an organism or community that the file does not name: 17 reactions and 21 genes.

- H2O + Pyruvate + CO2 + ATP => Orthophosphate + Oxaloacetate + ADP. Pyruvate carboxylase, encoded by g129399.
- ATP + beta-D-Glucose => beta-D-Glucose 6-phosphate + ADP. Glucokinase (glkA), encoded by g201877.
- alpha-D-Glucose 6-phosphate <=> beta-D-Glucose 6-phosphate. Glucose-6-phosphate isomerase, encoded by g210433.
- beta-D-Glucose 6-phosphate <=> beta-D-Fructose 6-phosphate. Glucose-6-phosphate isomerase, encoded by g210433.
- beta-D-Fructose 6-phosphate + ATP => beta-D-Fructose 1,6-bisphosphate + ADP. 6-phosphofructokinase (Phosphofructokinase I, pfkA), encoded by g54093.
- beta-D-Fructose 1,6-bisphosphate <=> Glycerone phosphate + D-Glyceraldehyde 3-phosphate. Fructose-bisphosphate aldolase, encoded by (g55586 or g43928) or g211172.
- Orthophosphate + NAD(+) + D-Glyceraldehyde 3-phosphate <=> NADH + 1,3-Bisphospho-D-glycerate. Glyceraldehyde 3-phosphate dehydrogenase (gpdA), encoded by g56485.
- 1,3-Bisphospho-D-glycerate + ADP <=> 3-Phospho-D-glycerate + ATP. Phosphoglycerate kinase, encoded by g208318.
- 3-Phospho-D-glycerate <=> 2-Phospho-D-glycerate. Phosphoglycerate mutase, encoded by g210655 or g40937.
- 2-Phospho-D-glycerate <=> H2O + Phosphoenolpyruvate. Phosphopyruvate hydratase (enolase), encoded by g202692.
- Phosphoenolpyruvate + ADP => ATP + Pyruvate. Pyruvate kinase (pkiA), encoded by g56137.
- H2O + CO2 + ATP + Pyruvate => Oxaloacetate + Orthophosphate + ADP. Pyruvate carboxylase (pyc), encoded by g213185.
- Oxaloacetate + ATP => Phosphoenolpyruvate + CO2 + ADP. Phosphoenolpyruvate carboxykinase (ATP), encoded by g208685.
- Glycerone phosphate <=> D-Glyceraldehyde 3-phosphate. Triosephosphate isomerase (tpiA), encoded by g206602 or g56602.
- H2O + beta-D-Fructose 1,6-bisphosphate => beta-D-Fructose 6-phosphate + Orthophosphate. Fructose-2,6-bisphosphatase, encoded by g214375.
- alpha-D-Glucose 6-phosphate <=> beta-D-Fructose 6-phosphate. Glucose-6-phosphate isomerase, encoded by g210433.
- alpha-D-Glucose + ATP => ADP + alpha-D-Glucose 6-phosphate. Hexokinase (hxk), encoded by (g55651 or g134301) or g50817.

Genes: g56485, g208318, g55586, g43928, g211172, g206602, g56602, g210655, g40937, g202692, g214375, g54093, g210433, g129399, g213185, g208685, g56137, g201877, g55651, g134301, g50817

Subsystem: Embden-Meyerhoff-Parnas Pathway